Oxidative Phosphorylation in Lacticaseibacillus rhamnosus GG
Subsystem of KBase model GCF_000026505.1, a genome-scale metabolic model of Lacticaseibacillus rhamnosus GG. It holds 7 reactions and 10 genes.
The model file names no subsystems; reactions are grouped by the subsystem or pathway that their identifiers have in BiGG, VMH, KEGG or MetaCyc, so a group may be only a fragment of its pathway.

1. hydrogenase (ubiquinone-8: 2 protons), EC 1.18.99.1
   2 H+ [cytosol] + H2 [cytosol] + Ubiquinone-8 [cytosol] => 2 H+ [extracellular space] + Ubiquinol-8 [cytosol]
   Genes: LGG_RS00085 and LGG_RS10590

2. quinone reductase, EC 1.6.5.2, 1.6.5.3
   NADH + H+ + 2-Demethylmenaquinone 8 => NAD + 2-Demethylmenaquinol 8  (cytosol)
   Genes: LGG_RS12190

3. lactate oxidation, EC 1.1.2.3
   L-Lactate + Ubiquinone-8 => Pyruvate + Ubiquinol-8  (cytosol)
   Genes: LGG_RS12075 and LGG_RS06345 and LGG_RS12380 and LGG_RS02870

4. NADH dehydrogenase (menaquinone-8 & 0 protons), EC 1.6.5.3
   NADH + H+ + Menaquinone 8 => NAD + Menaquinol 8  (cytosol)
   Genes: LGG_RS12190

5. cytochrome oxidase bd (menaquinol-8: 2 protons)
   0.5 O2 [cytosol] + 2 H+ [cytosol] + Menaquinol 8 [cytosol] => H2O [cytosol] + 2 H+ [extracellular space] + Menaquinone 8 [cytosol]
   Genes: (LGG_RS00085 and LGG_RS10590) or (LGG_RS00090 and LGG_RS10585)

6. glycerol-3-phosphate dehydrogenase (menaquinone-8), EC 1.1.99.5
   Glycerol-3-phosphate + Menaquinone 8 => Glycerone-phosphate + Menaquinol 8  (cytosol)
   Genes: LGG_RS03030

7. L-Lactate dehydrogenase (menaquinone), EC 1.1.2.3
   L-Lactate + Menaquinone 8 => Pyruvate + Menaquinol 8  (cytosol)
   Genes: LGG_RS06345 and LGG_RS12380 and LGG_RS02870 and LGG_RS12075

Genes: LGG_RS00085, LGG_RS10590, LGG_RS12190, LGG_RS12075, LGG_RS06345, LGG_RS12380, LGG_RS02870, LGG_RS03030, LGG_RS00090, LGG_RS10585